AGORA2 Ruminococcus torques ATCC 27756: Methionine and cysteine metabolism
Organism: Ruminococcus torques ATCC 27756
12 reactions and 16 genes.

1. O-acetylhomoserine (thiol)-lyase, EC 2.5.1.49
   O-Acetyl-L-homoserine + Hydrogen sulfide → Acetate + proton + L-homocysteine  (cytosol)
   Genes: 411460.6.2161.peg or 411460.6.770.peg or 411460.6.771.peg

2. O-Acetyl-L-homoserine acetate-lyase, EC 2.5.1.49
   O-Acetyl-L-homoserine + Reduced thioredoxin + thiosulfate(2-) ⇌ Acetate + proton + L-homocysteine + Sulfite + Oxidized thioredoxin  (cytosol)
   Genes: 411460.6.peg.2161 or (411460.6.peg.770 and 411460.6.peg.771)

3. cysteine synthase (Thiosulfate), EC 2.5.1.47
   O-Acetyl-L-serine + Reduced thioredoxin + thiosulfate(2-) ⇌ Acetate + L-cysteine + proton + Sulfite + Oxidized thioredoxin  (cytosol)
   Genes: 411460.6.peg.772

4. Cystathionine Beta-Synthase, EC 4.2.1.22
   L-homocysteine + L-serine → L-cystathionine + Water  (cytosol)
   Genes: 411460.6.772_5.peg

5. Methionine Synthase, EC 2.1.1.13
   5-Methyltetrahydrofolate + L-homocysteine → proton + L-methionine + 5,6,7,8-Tetrahydrofolate  (cytosol)
   Genes: 411460.6.40.peg

6. Methionine Adenosyltransferase, EC 2.5.1.6
   ATP + Water + L-methionine → S-Adenosyl-L-methionine + hydrogenphosphate + Diphosphate  (cytosol)
   Genes: 411460.6.peg.2210

7. homoserine O-succinyltransferase, EC 2.3.1.46
   L-homoserine + Succinyl-CoA → Coenzyme A + O-Succinyl-L-homoserine  (cytosol)
   Genes: 411460.6.863.peg

8. O-succinylhomoserine lyase (H2S), irreversible, EC 4.2.99.9
   Hydrogen sulfide + O-Succinyl-L-homoserine → proton + L-homocysteine + Succinate  (cytosol)
   Genes: 411460.6.peg.2161 or (411460.6.peg.770 and 411460.6.peg.771)

9. S-ribosylhomocysteine cleavage enzyme, EC 4.4.1.21
   S-Ribosyl-L-homocysteine → 4,5-dihydroxy-2,3-pentanedione + L-homocysteine  (cytosol)
   Genes: 411460.6.peg.1370

10. Serine acetyltransferase (EC 2.3.1.30)
   Acetyl-CoA + L-serine → O-Acetyl-L-serine + Coenzyme A  (cytosol)
   Genes: 411460.6.2063_4.peg or 411460.6.845_1.peg

11. cysteine synthase, EC 2.5.1.47
   O-Acetyl-L-serine + Hydrogen sulfide → Acetate + L-cysteine + proton  (cytosol)
   Genes: 411460.6.772_5.peg

12. L-Serine Ammonia-Lyase Ec:4.3.1.17
   L-serine → Ammonium + Pyruvate  (cytosol)
   Genes: 411460.6.peg.555 and 411460.6.peg.556